Amino sugar and nucleotide sugar metabolism in Bifidobacterium parmae
Subsystem of 361854.0 (lanl/friendlyNets), a genome-scale metabolic model of Bifidobacterium parmae. It holds 9 reactions and 8 genes.
The model file names no subsystems; reactions are grouped by the subsystem or pathway that their identifiers have in BiGG, VMH, KEGG or MetaCyc, so a group may be only a fragment of its pathway.

- N-Acetyl-D-glucosamine 6-phosphate + H2O <=> Acetate + D-Glucosamine phosphate in the cytosol. N-Acetyl-D-glucosamine-6-phosphate amidohydrolase (EC 3.5.1.25), encoded by WP_207764543.1 or WP_101621312.1.
- H2O + D-Glucosamine phosphate => NH3 + D-fructose-6-phosphate in the cytosol. D-glucosamine-6-phosphate aminohydrolase (ketol isomerizing) (EC 3.5.99.6), encoded by WP_101621313.1 or WP_101621974.1.
- D-Glucosamine1-phosphate <=> D-Glucosamine phosphate in the cytosol. D-Glucosamine 1-phosphate 1,6-phosphomutase (EC 5.4.2.10), encoded by WP_101621925.1.
- NADP + UDP-MurNAc <=> UDP-N-acetylglucosamine enolpyruvate + NADPH + H+ in the cytosol. UDP-N-acetylmuramate:NADP+ oxidoreductase (EC 1.1.1.158, 1.3.1.98), encoded by WP_101622576.1.
- D-Glucosamine1-phosphate + Acetyl-CoA => N-Acetyl-D-glucosamine1-phosphate + CoA + H+ in the cytosol. Acetyl-CoA:D-glucosamine-1-phosphate N-acetyltransferase (EC 2.3.1.157), encoded by WP_101621501.1 and WP_101621501.1.
- UTP + N-Acetyl-D-glucosamine1-phosphate => PPi + UDP-N-acetylglucosamine in the cytosol. UTP:N-acetyl-alpha-D-glucosamine-1-phosphate uridylyltransferase (EC 2.7.7.23), encoded by WP_101621501.1 and WP_101621501.1.
- UDP-N-acetylglucosamine + Phosphoenolpyruvate => Phosphate + UDP-N-acetylglucosamine enolpyruvate in the cytosol. Phosphoenolpyruvate:UDP-N-acetyl-D-glucosamine 1-carboxyvinyl-transferase (EC 2.5.1.7), encoded by WP_101621986.1.
- UDP-N-acetylglucosamine => UDP-N-acetyl-D-galactosamine in the cytosol. UDP-N-acetyl-D-glucosamine 4-epimerase (EC 5.1.3.2, 5.1.3.7), no gene assigned.
- UDP-N-acetylglucosamine => UDP-N-acetyl-D-mannosamine in the cytosol. UDP-N-acetyl-D-glucosamine 2-epimerase (EC 5.1.3.14), no gene assigned.

Genes: WP_207764543.1, WP_101621312.1, WP_101621313.1, WP_101621974.1, WP_101622576.1, WP_101621986.1, WP_101621501.1, WP_101621925.1